Novobiocin biosynthesis in Pyrococcus sp. (strain NA2)
Subsystem of Path2Models BMID000000140533, a genome-scale metabolic model of Pyrococcus sp. (strain NA2). It holds 1 reaction and 2 genes.
The model assigns no subsystems; reactions are grouped by the KEGG pathway of their KEGG reaction, so a group may be only a fragment of its pathway. Arrows are two-way because the pipeline did not curate directions.

1. L-tyrosine:2-oxoglutarate aminotransferase (MNXR32524_i), EC 2.6.1.1, 2.6.1.5, 2.6.1.57, 2.6.1.9
   2-oxoglutarate + L-tyrosine zwitterion ⇌ 3-(4-hydroxyphenyl)pyruvate + L-glutamate  (intracellular)
   Genes: PNA2_RS07165 or PNA2_RS05080
   KEGG R00734